Pathway: Phenylalanine metabolism - Hyphomicrobium sp. 1Nfss2.1
KEGG pathway hyph00360
Organism: Hyphomicrobium sp. 1Nfss2.1 (Prokaryotes > Bacteria > Alphaproteobacteria > Hyphomicrobium)
Derived from the reference map by orthology, which does not show that the pathway is active here.
Only part of this genome's gene assignments is listed here.
Class: Metabolism > Amino acid metabolism

## Reactions
Phenylpyruvate <=> L-Phenylalanine. L-Phenylalanine + 2-Oxoglutarate <=> Phenylpyruvate + L-Glutamate (R00694, EC 2.6.1.1, 2.6.1.9). Catalysed by aspartate aminotransferase: aatA (HNF_3761); histidinol-phosphate aminotransferase: HNF_1232, hisC (HNF_2111).
D-Phenylalanine <=> Phenylpyruvate. D-Phenylalanine + 2-Oxoglutarate <=> Phenylpyruvate + D-Glutamate (R01582, EC 2.6.1.21). Catalysed by D-alanine transaminase: dat (HNF_0350).
2-Phenylacetamide => Phenylacetic acid. 2-Phenylacetamide + H2O <=> Phenylacetic acid + Ammonia (R02540, EC 3.5.1.4). Catalysed by amidase: HNF_4163.
